Fatty acid biosynthesis - Pseudomonas aeruginosa NCGM 1900
KEGG pathway paeb00061
Organism: Pseudomonas aeruginosa NCGM 1900 (Prokaryotes > Bacteria > other Gammaproteobacteria > Pseudomonas)
Genes are placed on KEGG's reference pathway by orthology. The organism may not use every step.
Class: Metabolism > Lipid metabolism

Fatty acid biosynthesis, elongation (module M00083, complete in this genome):
1) Acetyl-[acyl-carrier protein] + Malonyl-[acyl-carrier protein] => Acetoacetyl-[acp]. Acetyl-[acyl-carrier protein] + Malonyl-[acyl-carrier protein] <=> Acetoacetyl-[acp] + CO2 + Acyl-carrier protein (R04355, EC 2.3.1.179, 2.3.1.41). Catalysed by 3-oxoacyl-[acyl-carrier-protein] synthase I: NCGM1900_0092, fabB (NCGM1900_4965); 3-oxoacyl-[acyl-carrier-protein] synthase II: fabF1 (NCGM1900_3343), fabF2 (NCGM1900_5201).
2) Acetoacetyl-[acp] <=> (3R)-3-Hydroxybutanoyl-[acyl-carrier protein]. (3R)-3-Hydroxybutanoyl-[acyl-carrier protein] + NADP+ <=> Acetoacetyl-[acp] + NADPH + H+ (R04533, EC 1.1.1.100). Catalysed by 3-oxoacyl-[acyl-carrier protein] reductase: fabG (NCGM1900_0175), fabG (NCGM1900_0871), fabG (NCGM1900_2218), fabG (NCGM1900_3340), NCGM1900_5114, fabG (NCGM1900_5522), fabG (NCGM1900_6383).
3) (3R)-3-Hydroxybutanoyl-[acyl-carrier protein] <=> But-2-enoyl-[acyl-carrier protein]. (3R)-3-Hydroxybutanoyl-[acyl-carrier protein] <=> But-2-enoyl-[acyl-carrier protein] + H2O (R04428, EC 4.2.1.59). Catalysed by 3-hydroxyacyl-[acyl-carrier protein] dehydratase / trans-2-decenoyl-[acyl-carrier protein] isomerase: fabA (NCGM1900_4964); 3-hydroxyacyl-[acyl-carrier-protein] dehydratase: fabZ (NCGM1900_2631).
4) But-2-enoyl-[acyl-carrier protein] <=> Butyryl-[acp]. Butyryl-[acp] + NAD+ <=> But-2-enoyl-[acyl-carrier protein] + NADH + H+ (R04429, EC 1.3.1.9). Catalysed by enoyl-[acyl-carrier protein] reductase I: fabI (NCGM1900_4692); enoyl-[acyl-carrier protein] reductase / trans-2-enoyl-CoA reductase (NAD+): NCGM1900_3358. Alternatively: Butyryl-[acp] + NADP+ <=> But-2-enoyl-[acyl-carrier protein] + NADPH + H+ (R04430, EC 1.3.1.10). Catalysed by enoyl-[acyl-carrier protein] reductase I: fabI.
5) Butyryl-[acp] + Malonyl-[acyl-carrier protein] => 3-Oxohexanoyl-[acp]. Butyryl-[acp] + Malonyl-[acyl-carrier protein] <=> 3-Oxohexanoyl-[acp] + CO2 + Acyl-carrier protein (R04952, EC 2.3.1.179, 2.3.1.41). Catalysed by 3-oxoacyl-[acyl-carrier-protein] synthase I: NCGM1900_0092, fabB; 3-oxoacyl-[acyl-carrier-protein] synthase II: fabF1, fabF2.
6) 3-Oxohexanoyl-[acp] <=> (3R)-3-Hydroxyhexanoyl-[acyl-carrier protein]. (3R)-3-Hydroxyhexanoyl-[acyl-carrier protein] + NADP+ <=> 3-Oxohexanoyl-[acp] + NADPH + H+ (R04953, EC 1.1.1.100). Catalysed by 3-oxoacyl-[acyl-carrier protein] reductase: fabG, NCGM1900_5114.
7) (3R)-3-Hydroxyhexanoyl-[acyl-carrier protein] <=> trans-Hex-2-enoyl-[acp]. (3R)-3-Hydroxyhexanoyl-[acyl-carrier protein] <=> trans-Hex-2-enoyl-[acp] + H2O (R04954, EC 4.2.1.59). Catalysed by 3-hydroxyacyl-[acyl-carrier protein] dehydratase / trans-2-decenoyl-[acyl-carrier protein] isomerase: fabA; 3-hydroxyacyl-[acyl-carrier-protein] dehydratase: fabZ.
8) trans-Hex-2-enoyl-[acp] <=> Hexanoyl-[acp]. Hexanoyl-[acp] + NAD+ <=> trans-Hex-2-enoyl-[acp] + NADH + H+ (R04955, EC 1.3.1.9). Catalysed by enoyl-[acyl-carrier protein] reductase I: fabI; enoyl-[acyl-carrier protein] reductase / trans-2-enoyl-CoA reductase (NAD+): NCGM1900_3358. Alternatively: Hexanoyl-[acp] + NADP+ <=> trans-Hex-2-enoyl-[acp] + NADPH + H+ (R04956, EC 1.3.1.10). Catalysed by enoyl-[acyl-carrier protein] reductase I: fabI.
9) Hexanoyl-[acp] + Malonyl-[acyl-carrier protein] => 3-Oxooctanoyl-[acp]. Hexanoyl-[acp] + Malonyl-[acyl-carrier protein] <=> 3-Oxooctanoyl-[acp] + CO2 + Acyl-carrier protein (R04957, EC 2.3.1.179, 2.3.1.41). Catalysed by 3-oxoacyl-[acyl-carrier-protein] synthase I: NCGM1900_0092, fabB; 3-oxoacyl-[acyl-carrier-protein] synthase II: fabF1, fabF2.
10) 3-Oxooctanoyl-[acp] <=> (3R)-3-Hydroxyoctanoyl-[acyl-carrier protein]. (3R)-3-Hydroxyoctanoyl-[acyl-carrier protein] + NADP+ <=> 3-Oxooctanoyl-[acp] + NADPH + H+ (R04536, EC 1.1.1.100). Catalysed by 3-oxoacyl-[acyl-carrier protein] reductase: fabG, NCGM1900_5114.
11) (3R)-3-Hydroxyoctanoyl-[acyl-carrier protein] <=> trans-Oct-2-enoyl-[acp]. (3R)-3-Hydroxyoctanoyl-[acyl-carrier protein] <=> trans-Oct-2-enoyl-[acp] + H2O (R04537, EC 4.2.1.59). Catalysed by 3-hydroxyacyl-[acyl-carrier protein] dehydratase / trans-2-decenoyl-[acyl-carrier protein] isomerase: fabA; 3-hydroxyacyl-[acyl-carrier-protein] dehydratase: fabZ.
12) trans-Oct-2-enoyl-[acp] <=> Octanoyl-[acp]. Octanoyl-[acp] + NAD+ <=> trans-Oct-2-enoyl-[acp] + NADH + H+ (R04958, EC 1.3.1.9). Catalysed by enoyl-[acyl-carrier protein] reductase I: fabI; enoyl-[acyl-carrier protein] reductase / trans-2-enoyl-CoA reductase (NAD+): NCGM1900_3358. Alternatively: Octanoyl-[acp] + NADP+ <=> trans-Oct-2-enoyl-[acp] + NADPH + H+ (R04959, EC 1.3.1.10). Catalysed by enoyl-[acyl-carrier protein] reductase I: fabI.
13) Octanoyl-[acp] + Malonyl-[acyl-carrier protein] => 3-Oxodecanoyl-[acp]. Octanoyl-[acp] + Malonyl-[acyl-carrier protein] <=> 3-Oxodecanoyl-[acp] + CO2 + Acyl-carrier protein (R04960, EC 2.3.1.179, 2.3.1.41). Catalysed by 3-oxoacyl-[acyl-carrier-protein] synthase I: NCGM1900_0092, fabB; 3-oxoacyl-[acyl-carrier-protein] synthase II: fabF1, fabF2.
14) 3-Oxodecanoyl-[acp] <=> (3R)-3-Hydroxydecanoyl-[acyl-carrier protein]. (3R)-3-Hydroxydecanoyl-[acyl-carrier protein] + NADP+ <=> 3-Oxodecanoyl-[acp] + NADPH (R04534, EC 1.1.1.100). Catalysed by 3-oxoacyl-[acyl-carrier protein] reductase: fabG, NCGM1900_5114.
15) (3R)-3-Hydroxydecanoyl-[acyl-carrier protein] <=> trans-Dec-2-enoyl-[acp]. (3R)-3-Hydroxydecanoyl-[acyl-carrier protein] <=> trans-Dec-2-enoyl-[acp] + H2O (R04535, EC 4.2.1.59). Catalysed by 3-hydroxyacyl-[acyl-carrier protein] dehydratase / trans-2-decenoyl-[acyl-carrier protein] isomerase: fabA; 3-hydroxyacyl-[acyl-carrier-protein] dehydratase: fabZ.
16) trans-Dec-2-enoyl-[acp] <=> Decanoyl-[acp]. Decanoyl-[acp] + NAD+ <=> trans-Dec-2-enoyl-[acp] + NADH + H+ (R04961, EC 1.3.1.9). Catalysed by enoyl-[acyl-carrier protein] reductase I: fabI; enoyl-[acyl-carrier protein] reductase / trans-2-enoyl-CoA reductase (NAD+): NCGM1900_3358. Alternatively: Decanoyl-[acp] + NADP+ <=> trans-Dec-2-enoyl-[acp] + NADPH + H+ (R04962, EC 1.3.1.10). Catalysed by enoyl-[acyl-carrier protein] reductase I: fabI.
17) Decanoyl-[acp] + Malonyl-[acyl-carrier protein] => 3-Oxododecanoyl-[acp]. Decanoyl-[acp] + Malonyl-[acyl-carrier protein] <=> 3-Oxododecanoyl-[acp] + CO2 + Acyl-carrier protein (R04963, EC 2.3.1.179, 2.3.1.41). Catalysed by 3-oxoacyl-[acyl-carrier-protein] synthase I: NCGM1900_0092, fabB; 3-oxoacyl-[acyl-carrier-protein] synthase II: fabF1, fabF2.
18) 3-Oxododecanoyl-[acp] <=> (3R)-3-Hydroxydodecanoyl-[acyl-carrier protein]. (3R)-3-Hydroxydodecanoyl-[acyl-carrier protein] + NADP+ <=> 3-Oxododecanoyl-[acp] + NADPH + H+ (R04964, EC 1.1.1.100). Catalysed by 3-oxoacyl-[acyl-carrier protein] reductase: fabG, NCGM1900_5114.
19) (3R)-3-Hydroxydodecanoyl-[acyl-carrier protein] <=> trans-Dodec-2-enoyl-[acp]. (3R)-3-Hydroxydodecanoyl-[acyl-carrier protein] <=> trans-Dodec-2-enoyl-[acp] + H2O (R04965, EC 4.2.1.59). Catalysed by 3-hydroxyacyl-[acyl-carrier protein] dehydratase / trans-2-decenoyl-[acyl-carrier protein] isomerase: fabA; 3-hydroxyacyl-[acyl-carrier-protein] dehydratase: fabZ.
20) trans-Dodec-2-enoyl-[acp] <=> Dodecanoyl-[acyl-carrier protein]. Dodecanoyl-[acyl-carrier protein] + NAD+ <=> trans-Dodec-2-enoyl-[acp] + NADH + H+ (R04724, EC 1.3.1.9). Catalysed by enoyl-[acyl-carrier protein] reductase I: fabI; enoyl-[acyl-carrier protein] reductase / trans-2-enoyl-CoA reductase (NAD+): NCGM1900_3358. Alternatively: Dodecanoyl-[acyl-carrier protein] + NADP+ <=> trans-Dodec-2-enoyl-[acp] + NADPH + H+ (R04725, EC 1.3.1.10). Catalysed by enoyl-[acyl-carrier protein] reductase I: fabI.
21) Dodecanoyl-[acyl-carrier protein] + Malonyl-[acyl-carrier protein] => 3-Oxotetradecanoyl-[acp]. Dodecanoyl-[acyl-carrier protein] + Malonyl-[acyl-carrier protein] <=> 3-Oxotetradecanoyl-[acp] + CO2 + Acyl-carrier protein (R04726, EC 2.3.1.179, 2.3.1.41). Catalysed by 3-oxoacyl-[acyl-carrier-protein] synthase I: NCGM1900_0092, fabB; 3-oxoacyl-[acyl-carrier-protein] synthase II: fabF1, fabF2.
22) 3-Oxotetradecanoyl-[acp] <=> (3R)-3-Hydroxytetradecanoyl-[acyl-carrier protein]. (3R)-3-Hydroxytetradecanoyl-[acyl-carrier protein] + NADP+ <=> 3-Oxotetradecanoyl-[acp] + NADPH + H+ (R04566, EC 1.1.1.100). Catalysed by 3-oxoacyl-[acyl-carrier protein] reductase: fabG, NCGM1900_5114.
23) (3R)-3-Hydroxytetradecanoyl-[acyl-carrier protein] <=> trans-Tetradec-2-enoyl-[acp]. (3R)-3-Hydroxytetradecanoyl-[acyl-carrier protein] <=> trans-Tetradec-2-enoyl-[acp] + H2O (R04568, EC 4.2.1.59). Catalysed by 3-hydroxyacyl-[acyl-carrier protein] dehydratase / trans-2-decenoyl-[acyl-carrier protein] isomerase: fabA; 3-hydroxyacyl-[acyl-carrier-protein] dehydratase: fabZ.
24) trans-Tetradec-2-enoyl-[acp] <=> Tetradecanoyl-[acp]. Tetradecanoyl-[acp] + NAD+ <=> trans-Tetradec-2-enoyl-[acp] + NADH + H+ (R04966, EC 1.3.1.9). Catalysed by enoyl-[acyl-carrier protein] reductase I: fabI; enoyl-[acyl-carrier protein] reductase / trans-2-enoyl-CoA reductase (NAD+): NCGM1900_3358. Alternatively: Tetradecanoyl-[acp] + NADP+ <=> trans-Tetradec-2-enoyl-[acp] + NADPH + H+ (R04967, EC 1.3.1.10). Catalysed by enoyl-[acyl-carrier protein] reductase I: fabI.
25) Tetradecanoyl-[acp] + Malonyl-[acyl-carrier protein] => 3-Oxohexadecanoyl-[acp]. Tetradecanoyl-[acp] + Malonyl-[acyl-carrier protein] <=> 3-Oxohexadecanoyl-[acp] + CO2 + Acyl-carrier protein (R04968, EC 2.3.1.179, 2.3.1.41). Catalysed by 3-oxoacyl-[acyl-carrier-protein] synthase I: NCGM1900_0092, fabB; 3-oxoacyl-[acyl-carrier-protein] synthase II: fabF1, fabF2.
26) 3-Oxohexadecanoyl-[acp] <=> (3R)-3-Hydroxypalmitoyl-[acyl-carrier protein]. (3R)-3-Hydroxypalmitoyl-[acyl-carrier protein] + NADP+ <=> 3-Oxohexadecanoyl-[acp] + NADPH + H+ (R04543, EC 1.1.1.100). Catalysed by 3-oxoacyl-[acyl-carrier protein] reductase: fabG, NCGM1900_5114.
27) (3R)-3-Hydroxypalmitoyl-[acyl-carrier protein] <=> trans-Hexadec-2-enoyl-[acp]. (3R)-3-Hydroxypalmitoyl-[acyl-carrier protein] <=> trans-Hexadec-2-enoyl-[acp] + H2O (R04544, EC 4.2.1.59). Catalysed by 3-hydroxyacyl-[acyl-carrier protein] dehydratase / trans-2-decenoyl-[acyl-carrier protein] isomerase: fabA; 3-hydroxyacyl-[acyl-carrier-protein] dehydratase: fabZ.
28) trans-Hexadec-2-enoyl-[acp] <=> Hexadecanoyl-[acp]. Hexadecanoyl-[acp] + NAD+ <=> trans-Hexadec-2-enoyl-[acp] + NADH + H+ (R04969, EC 1.3.1.9). Catalysed by enoyl-[acyl-carrier protein] reductase I: fabI; enoyl-[acyl-carrier protein] reductase / trans-2-enoyl-CoA reductase (NAD+): NCGM1900_3358. Alternatively: Hexadecanoyl-[acp] + NADP+ <=> trans-Hexadec-2-enoyl-[acp] + NADPH + H+ (R04970, EC 1.3.1.10). Catalysed by enoyl-[acyl-carrier protein] reductase I: fabI.

Fatty acid biosynthesis, initiation (module M00082, complete in this genome):
1) Acetyl-CoA <=> Malonyl-CoA. ATP + Acetyl-CoA + HCO3- <=> ADP + Orthophosphate + Malonyl-CoA (R00742, EC 6.4.1.2). Catalysed by acetyl-CoA carboxylase, biotin carboxylase subunit: accC (NCGM1900_0506), accC (NCGM1900_5587); acetyl-CoA carboxylase carboxyl transferase subunit alpha: accA (NCGM1900_2637); acetyl-CoA carboxylase carboxyl transferase subunit beta: accD (NCGM1900_3187); acetyl-CoA carboxylase biotin carboxyl carrier protein: NCGM1900_0505, accB (NCGM1900_5586).
2) Malonyl-CoA => Malonyl-[acyl-carrier protein]. Malonyl-CoA + Acyl-carrier protein <=> CoA + Malonyl-[acyl-carrier protein] (R01626, EC 2.3.1.39). Catalysed by [acyl-carrier-protein] S-malonyltransferase: fabD (NCGM1900_3339).
3) From the substrate of step 1: Acetyl-CoA => Acetyl-[acyl-carrier protein]. Reaction R01624. No gene is listed for this step.
4) Acetyl-[acyl-carrier protein] + Malonyl-[acyl-carrier protein] => Acetoacetyl-[acp]. Reaction R04355 (NCGM1900_0092, fabB, fabF1, fabF2), as in step 1 of module M00083.
  Alternative to steps 3-4: Acetyl-CoA + Malonyl-[acyl-carrier protein] => Acetoacetyl-[acp]. Acetyl-CoA + Malonyl-[acyl-carrier protein] <=> Acetoacetyl-[acp] + CoA + CO2 (R10707, EC 2.3.1.180). Catalysed by 3-oxoacyl-[acyl-carrier-protein] synthase III: NCGM1900_1517, fabH2 (NCGM1900_2943); acetoacetyl-[acyl-carrier protein] synthase: NCGM1900_5965.

Further reactions:
  Hexadecanoic acid => Palmitoyl-CoA. ATP + Hexadecanoic acid + CoA <=> AMP + Palmitoyl-CoA + Diphosphate (R01280, EC 6.2.1.3). Catalysed by long-chain-fatty-acid---CoA ligase: fadD2 (NCGM1900_2980), fadD1 (NCGM1900_2981), NCGM1900_4957.
  Acyl-[acyl-carrier protein] + Malonyl-[acyl-carrier protein] => 3-Oxoacyl-[acyl-carrier protein]. Acyl-[acyl-carrier protein] + Malonyl-[acyl-carrier protein] <=> 3-Oxoacyl-[acyl-carrier protein] + CO2 + Acyl-carrier protein (R02768, EC 2.3.1.179, 2.3.1.41). Catalysed by 3-oxoacyl-[acyl-carrier-protein] synthase I: NCGM1900_0092, fabB; 3-oxoacyl-[acyl-carrier-protein] synthase II: fabF1, fabF2.
  3-Oxoacyl-[acyl-carrier protein] <=> (3R)-3-Hydroxyacyl-[acyl-carrier protein]. (3R)-3-Hydroxyacyl-[acyl-carrier protein] + NADP+ <=> 3-Oxoacyl-[acyl-carrier protein] + NADPH + H+ (R02767, EC 1.1.1.100). Catalysed by 3-oxoacyl-[acyl-carrier protein] reductase: fabG, NCGM1900_5114.
  (3R)-3-Hydroxyacyl-[acyl-carrier protein] <=> trans-2,3-Dehydroacyl-[acyl-carrier protein]. (3R)-3-Hydroxyacyl-[acyl-carrier protein] <=> trans-2,3-Dehydroacyl-[acyl-carrier protein] + H2O (R10208, EC 4.2.1.59). Catalysed by 3-hydroxyacyl-[acyl-carrier protein] dehydratase / trans-2-decenoyl-[acyl-carrier protein] isomerase: fabA; 3-hydroxyacyl-[acyl-carrier-protein] dehydratase: fabZ.
  trans-2,3-Dehydroacyl-[acyl-carrier protein] <=> Acyl-[acyl-carrier protein]. Acyl-[acyl-carrier protein] + NAD+ <=> trans-2,3-Dehydroacyl-[acyl-carrier protein] + NADH + H+ (R01403, EC 1.3.1.9). Catalysed by enoyl-[acyl-carrier protein] reductase I: fabI; enoyl-[acyl-carrier protein] reductase / trans-2-enoyl-CoA reductase (NAD+): NCGM1900_3358.
  trans-2,3-Dehydroacyl-[acyl-carrier protein] <=> Acyl-[acyl-carrier protein]. Acyl-[acyl-carrier protein] + NADP+ <=> trans-2,3-Dehydroacyl-[acyl-carrier protein] + NADPH + H+ (R01404, EC 1.3.1.10). Catalysed by enoyl-[acyl-carrier protein] reductase I: fabI.
  Hexadecanoyl-[acp] + Malonyl-[acyl-carrier protein] => 3-Oxostearoyl-[acp]. Hexadecanoyl-[acp] + Malonyl-[acyl-carrier protein] <=> 3-Oxostearoyl-[acp] + Acyl-carrier protein + CO2 (R07762, EC 2.3.1.179, 2.3.1.41). Catalysed by 3-oxoacyl-[acyl-carrier-protein] synthase I: NCGM1900_0092, fabB; 3-oxoacyl-[acyl-carrier-protein] synthase II: fabF1, fabF2.
  3-Oxostearoyl-[acp] <=> (3R)-3-Hydroxyoctadecanoyl-[acyl-carrier protein]. 3-Oxostearoyl-[acp] + NADPH + H+ <=> (3R)-3-Hydroxyoctadecanoyl-[acyl-carrier protein] + NADP+ (R07763, EC 1.1.1.100). Catalysed by 3-oxoacyl-[acyl-carrier protein] reductase: fabG, NCGM1900_5114.
  (3R)-3-Hydroxyoctadecanoyl-[acyl-carrier protein] <=> (2E)-Octadecenoyl-[acp]. (3R)-3-Hydroxyoctadecanoyl-[acyl-carrier protein] <=> (2E)-Octadecenoyl-[acp] + H2O (R07764, EC 2.3.1.-, 4.2.1.-). Catalysed by 3-hydroxyacyl-[acyl-carrier-protein] dehydratase: fabZ.
  (2E)-Octadecenoyl-[acp] <=> Octadecanoyl-[acyl-carrier protein]. (2E)-Octadecenoyl-[acp] + NADH + H+ <=> Octadecanoyl-[acyl-carrier protein] + NAD+ (R07765, EC 1.3.1.9). Catalysed by enoyl-[acyl-carrier protein] reductase I: fabI.
  trans-Dec-2-enoyl-[acp] <=> cis-Dec-3-enoyl-[acp] (R07639, EC 5.3.3.14). Catalysed by 3-hydroxyacyl-[acyl-carrier protein] dehydratase / trans-2-decenoyl-[acyl-carrier protein] isomerase: fabA.
  Long-chain fatty acid => Long-chain acyl-CoA. ATP + Long-chain fatty acid + CoA <=> AMP + Diphosphate + Long-chain acyl-CoA (R00390, EC 6.2.1.3). Catalysed by long-chain-fatty-acid---CoA ligase: fadD2, fadD1, NCGM1900_4957.

Modules complete in this genome:
  beta-Oxidation, acyl-CoA synthesis (M00086)
  Fatty acid biosynthesis, initiation (M00082)
  Fatty acid biosynthesis, elongation (M00083)
